431947.7 (emmamglass/PATHGENN): Reactions with no subsystem
Organism: Porphyromonas gingivalis ATCC 33277
85 reactions and 75 genes.
The model names genes by KEGG entries, such as pgn:PGN_1985. These are probably homologs, not this organism's own genes.

- N-Acetylmuramoyl-Ala + H2O <=> N-Acetyl-D-muramoate + L-Alanine in the cytosol. N-Acetylmuramoyl-Ala amidohydrolase (EC 3.5.1.28), encoded by pgn:PGN_1985 or bag:Bcoa_2679 or sde:Sde_2670 or cno:NT01CX_2157 or btf:YBT020_26085 or pgn:PGN_1305 or eho:A9798_14935 or roc:HF520_02550 or asb:RATSFB_0177 or asm:MOUSESFB_0218 or afla:FHG64_01435.
- 0.5 L-Alanine + 0.25 L-Arginine + 0.5 L-Asparagine + 0.5 L-Aspartate + 0.05 L-Cysteine + 0.25 L-Glutamine + 0.5 L-Glutamate + 0.5 Glycine + 0.05 L-Histidine + 0.5 L-Isoleucine + 0.5 L-Leucine + 0.5 L-Lysine + 0.25 L-Methionine + 0.5 L-Phenylalanine + 0.25 L-Proline + 0.5 L-Serine + 0.5 L-Threonine + 0.05 L-Tryptophan + 0.25 L-Tyrosine + 0.5 L-Valine + H2O + 20 ATP => Protein biosynthesis + 20 ADP + 20 Phosphate in the cytosol. Protein biosynthesis, no gene assigned.
- 0.4 Protein biosynthesis + 0.15 RNA transcription + 0.05 DNA replication + 0.05 Lipid + 0.2 Cofactor Pool + 20 H2O + 20 ATP => Biomass + 20 ADP + 20 Phosphate in the cytosol. Biomass Reaction, no gene assigned.
- 2 GTP <=> 2 PPi + cdiGMP + 2 H+ in the cytosol. Pled (EC 2.7.7.65), encoded by arb:A9P82_06070 or drm:Dred_1554 or tjr:TherJR_1765 or des:DSOUD_1479 or msj:MSSAC_2753.
- Base Q + tRNA guanine <=> tRNA queuine + Guanine in the cytosol. tRNA-guanine:queuine tRNA-ribosyltransferase (EC 2.4.2.29), encoded by pgn:PGN_1472 or psf:PSE_3210.
- Starch <=> Dextrin in the cytosol. Alpha-Amylase, Amy3, Putative / 1,4-Alpha-D-Glucan Glucanohydrolase, Putative (EC 3.2.1.1), encoded by pgn:PGN_0427 or hyh:D3Y59_02700 or mtt:Ftrac_1978.
- Succinyl-CoA + CO2 + H+ + Reducedferredoxin <=> 2-Oxoglutarate + CoA + Oxidizedferredoxin in the cytosol. 2-oxoglutarate synthase (EC 1.2.7.3), encoded by pgn:PGN_1530 or pgn:PGN_1756 or pgn:PGN_1753 or pbf:CFX0092_A0464 or pgi:PG_1813 or pgn:PGN_1529 or pgt:PGTDC60_0081.
- 2-Oxoglutarate + 3-Aminobutanoyl-CoA <=> L-Glutamate + Acetoacetyl-CoA in the cytosol. rxn43849_c (EC 2.6.1.111), no gene assigned.
- H2O + Melibiose <=> Galactose + ALPHA-D-GLUCOSE in the cytosol. Melibiose Galactohydrolase (Glc-A), encoded by pgn:PGN_2032.
- D-Glucose + Galactose => LACT + H2O in the cytosol. B-Galactosidase (EC 3.2.1.108, 3.2.1.23), encoded by alus:STSP2_02529 or pgn:PGN_0701 or pgn:PGN_1045.
- Adenosine 3-5-bisphosphate + H2O => Phosphate + AMP in the cytosol. 3'(2'),5'-BISPHOSPHATE-NUCLEOTIDASE-RXN (EC 3.1.3.7), encoded by dat:HRM2_10850 or pgn:PGN_1187.
- Adenylylselenate + ATP <=> 3'-Phosphoadenylylselenate + ADP + H+ in the cytosol. ATP:adenylylsulfate 3'-phosphotransferase (EC 2.7.1.25), encoded by bju:BJ6T_83700 or noa:BKM31_10935 or asz:ASN_3690 or nde:NIDE0411 or cad:Curi_c25190.
- Dihydrolipoamide + NAD <=> Lipoamide + NADH + H+ in the cytosol. Dihydrolipoamide Dehydrogenase (EC 1.8.1.4), encoded by pgn:PGN_0826.
- H+ + 3-Methyl-2-oxobutanoate + Lipoamide => S-(2-Methylpropionyl)-dihydrolipoamide + CO2 in the cytosol. 3-Methyl-2-Oxobutanoate:Lipoamide Oxidoreductase(Decarboxylating And Acceptor-2-Methylpropanoylating) (EC 1.2.4.4), encoded by sta:STHERM_c19760.
- 2-Oxo-3-methylvalerate + H+ + Lipoamide <=> S-(2-Methylbutanoyl)-dihydrolipoamide + CO2 in the cytosol. 2-oxoisovalerate dehydrogenase, putative / 3-methyl-2-oxobutanoate dehydrogenase, putative / branched-chain alpha-keto acid dehydrogenase E1 alpha subunit, putative (EC 1.2.4.4), encoded by sta:STHERM_c19760.
- H+ + 5 PRPP + 3 Quinolinate => 13 CO + 6 PPi + 3 Nicotinate ribonucleotide in the cytosol. Nicotinate Nucleotide Pyrophosphate Phosphoribosyltransferase Carboxylating, encoded by pgn:PGN_0534.
- Corrinoid + Acetyl-CoA + 2 H+ <=> Methylcorrinoid + CoA + CO in the cytosol. acetyl-CoA:corrinoid protein O-acetyltransferase (EC 2.3.1.169), no gene assigned.
- MTTL + Corrinoid <=> H2S + Methylcorrinoid in the cytosol. methanethiol:[Co(I) corrinoid protein] Co-methyltransferase, no gene assigned.
- 3 H2O + NADP + H2S <=> NADPH + 5 H+ + Sulfite in the cytosol. Hydrogen Sulfide Nadp Oxidoreductase, encoded by gbr:Gbro_1906 or sse:Ssed_3767.
- H2S2O3 + O-Acetyl-L-serine + trdrd <=> Acetate + H+ + Sulfite + L-Cysteine + trdox in the cytosol. O3-Acetyl-L-serine acetate-lyase (adding hydrogen sulfide) (EC 2.5.1.47, 2.5.1.49), encoded by pfla:Pflav_073950.
- Vitamin K + NADH + H+ <=> Reduced Vitamin K + NAD in the cytosol. NADH:(quinone-acceptor) oxidoreductase (EC 1.6.5.2), encoded by cvi:CV_0290 or dwd:DSCW_49790.
- tRNA with a 3' cytidine + CTP <=> tRNA with a 3' CC + PPi + H+ in the cytosol. CTP:tRNA cytidylyltransferase (EC 2.7.7.72), encoded by gfo:GFO_2283.
- tRNA with a 3' CC + ATP <=> tRNA with a 3' CCA end + PPi + H+ in the cytosol. ATP:tRNA adenylyltransferase (EC 2.7.7.72), encoded by gfo:GFO_2283.
- 37 1-4-Dihydroxy-2-naphthoate + 14 Farnesylfarnesylgeraniol <=> 27 CO2 + 14 PPi + 135 H+ + 47 2dmmq7 in the cytosol. R05617_c, encoded by pgn:PGN_0101 or pgn:PGN_1273.
- 4 Cytochrome c2+ + O2 + 4 H+ <=> 4 Cytochrome c3+ + 2 H2O in the cytosol. Cytochrome C Oxidase (EC 1.7.2.1, 1.9.3.1), encoded by ctes:O987_23690 or hhy:Halhy_4875.
- D-Glucuronyl-N-acetyl-1,3-beta-D-galactosaminylproteoglycan + UDP-N-acetyl-D-galactosamine <=> N-Acetyl-beta-D-galactosaminyl-1,4-beta-D-glucuronyl-N-acetyl-1,3- beta-D-galactosaminylproteoglycan + UDP in the cytosol. Udp-N-Acetyl-D-Galactosamine:D-Glucuronyl-N-Acetyl-1,3-Beta-D-Galactosaminylproteoglycan Beta-1,4-N-Acetylgalactosaminyltransferase (EC 2.4.1.175), encoded by this:HZT40_01845.
- H2O + NAD + UDP-glucose => NADH + 4 H+ + UDPglucuronate in the cytosol. Udp Glucose Nad 6 Oxidoreductase, encoded by pgt:PGTDC60_1069.
- N-Acetyl-beta-D-galactosaminyl-(1->4)-beta-D- glucuronosylproteoglycan + UDPglucuronate <=> beta-D-Glucuronosyl-(1->3)-N-acetyl-beta-D-galactosaminyl-(1->4)- beta-D-glucuronosylproteoglycan + UDP in the cytosol. Alpha-D-Glucuronate:N-Acetyl-Beta-D-Galactosaminyl-(1->4)-Beta-D-Glucuronosyl-Proteoglycan 3-Beta-Glucuronosyltransferase (EC 2.4.1.226), encoded by this:HZT40_01845.
- Monocarboxylic acid amide + H2O <=> Carboxylic acid + NH3 in the cytosol. Monocarboxylic acid amide amidohydrolase (EC 3.5.1.4), encoded by vei:Veis_0353 or lagg:B0E33_10030.
- NAD + 4-(Phosphonooxy)-threonine => NADH + CO2 + 3-Amino-2-oxopropyl phosphate in the cytosol. 4-(phosphonooxy)threonine:NAD oxidoreductase (EC 1.1.1.262), encoded by pgn:PGN_2055 or rhj:HZY79_12550.
- dTDPglucose <=> dTDP-galactose in the cytosol. dTDPglucose 4-epimerase (EC 5.1.3.2), encoded by pgn:PGN_1886 or pgn:PGN_1614 or thb:N186_08950.
- NADH + FAD + H+ <=> NAD + FADH2 in the cytosol. Fadh2:Nad+ Oxidoreductase (EC 1.5.1.37), encoded by psil:PMA3_18105.
- NADH + 2 H+ + Riboflavin <=> Reduced riboflavin + NAD in the cytosol. Reduced-Riboflavin:Nad+ Oxidoreductase (EC 1.5.1.30, 1.5.1.41), encoded by psil:PMA3_18105.
- tRNA uridine + C15812 + ATP <=> tRNA containing s2U + C15811 + PPi + AMP in the cytosol. [enzyme]-S-sulfanylcysteine:tRNA-uridine sulfurtransferase(ATP-hydrolysing) (EC 2.8.1.4), encoded by pgn:PGN_0366.
- Aldoxime <=> R-CN + H2O in the cytosol. Acetaldehyde oxime hydro-lyase (EC 4.99.1.5), encoded by noh:G5V57_16060.
- N-Acetyl-D-hexosamine + ATP <=> 2-acetamido-2-deoxy-1-O-phosphonato-alpha-D-glucopyranose + ADP + H+ in the cytosol. ATP:N-acetyl-D-hexosamine 1-phosphotransferase (EC 2.7.1.162), encoded by bbrj:B7017_1781.
- ATP + N-Acetyl-beta-D-glucosamine <=> ADP + H+ + 2-acetamido-2-deoxy-1-O-phosphonato-alpha-D-glucopyranose in the cytosol. ATP:N-acetyl-D-glucosamine 1-phosphotransferase (EC 2.7.1.162), encoded by rva:Rvan_3095.
- 2 S + S-Adenosyl-L-methionine + Protein N6-(octanoyl)lysine <=> 5'-Deoxyadenosine + Protein N6-(lipoyl)lysine + L-Methionine + H+ in the cytosol. Protein N6 Octanoyl Lysine Sulfur Sulfurtransferase, encoded by pgn:PGN_1468.
- Undecaprenyl phosphate alpha-L-Ara4N + kdo2-lipid a <=> alpha-Kdo-(2->4)-alpha-Kdo-(2->6)-[4-P-L-Ara4N]-lipid A + (2Z,6Z,10Z,14Z,18Z,22Z,26Z,30Z,34E,38E)-3,7,11,15,19,23,27,31,35,39,43-undecamethyltetratetraconta-2,6,10,14,18,22,26,30,34,38,42-undecaen-1-yl phosphate in the cytosol. 4-amino-4-deoxy-alpha-L-arabinopyranosyl ditrans,octacis-undecaprenyl phosphate:KDO2-lipid A 4-amino-4-deoxy-alpha-L-arabinopyranosyltransferase (EC 2.4.2.43), encoded by stea:C0679_02385.
- (2Z,6Z,10Z,14Z,18Z,22Z,26Z,30Z,34E,38E)-3,7,11,15,19,23,27,31,35,39,43-undecamethyltetratetraconta-2,6,10,14,18,22,26,30,34,38,42-undecaen-1-yl phosphate + UDP-glucose <=> alpha-D-Glucopyranosyl-diphospho-ditrans,octacis-undecaprenol + UMP in the cytosol. UDP-glucose:ditrans,octacis-undecaprenyl-phosphate glucose phosphotransferase (EC 2.7.8.31), encoded by pbor:BSF38_00473 or psuw:WQ53_08570.
- Lipid IV(A) + Undecaprenyl phosphate alpha-L-Ara4N <=> Lipid IIA + (2Z,6Z,10Z,14Z,18Z,22Z,26Z,30Z,34E,38E)-3,7,11,15,19,23,27,31,35,39,43-undecamethyltetratetraconta-2,6,10,14,18,22,26,30,34,38,42-undecaen-1-yl phosphate in the cytosol. Undecaprenyl Phosphate-Alpha-L-Ara4N Transferase (EC 2.4.2.43), encoded by stea:C0679_02385.
- kdo2-lipid iva + Undecaprenyl phosphate alpha-L-Ara4N <=> 4'-alpha-L-Ara4N-alpha-KDO-(2->4)-alpha-KDO-(2->6)-lipid IVA + (2Z,6Z,10Z,14Z,18Z,22Z,26Z,30Z,34E,38E)-3,7,11,15,19,23,27,31,35,39,43-undecamethyltetratetraconta-2,6,10,14,18,22,26,30,34,38,42-undecaen-1-yl phosphate in the cytosol. Undecaprenyl Phosphate-Alpha-L-Ara4N Transferase (EC 2.4.2.43), encoded by stea:C0679_02385.
- Purine + Ribose 1-phosphate => Nebularine + Phosphate in the cytosol. Purine-Nucleoside:Phosphate Ribosyltransferase (EC 2.4.2.1), encoded by pgi:PG_0558.
- H2O + ATP + Selenomethionine <=> Se-Adenosylselenomethionine + Phosphate + PPi + H+ in the cytosol. Atp:L-Selenomethione S-Adenosyltransferase (EC 2.5.1.6), encoded by pgn:PGN_1827.
- D-Glc-beta-(1->4)-Glc-alpha-1-diphospho-ditrans,octacis-undecaprenol + GDP-mannose <=> D-Man-alpha-(1->3)-D-Glc-beta-(1->4)-D-Glc-alpha-1-diphospho-ditrans,octacis-undecaprenol + GDP in the cytosol. GDP-mannose:D-Glc-beta-(1->4)-Glc-alpha-1-diphospho-ditrans,octacis-undecaprenol 3-alpha-mannosyltransferase (EC 2.4.1.252), encoded by hmc:HYPMC_1765.
- tRNA containing cnm5s2U + H2O + O2 <=> tRNA containing 5-aminomethyl-2-thiouridine + H2O2 + Glyoxalate in the cytosol. tRNA containing 5-carboxymethylaminomethyl-2-thiouridine:oxygenoxidoreductase (EC 1.5.3.-), encoded by lhk:LHK_00957.
- Glyoxalate + H+ <=> CO2 + Formaldehyde in the cytosol. Pyruvate decarboxylase (EC 4.1.1.1), no gene assigned.
- tRNA containing 5-aminomethyl-2-thiouridine + S-Adenosyl-L-methionine <=> tRNA containing 5-methylaminomethyl-2-thiouridylate + S-Adenosyl-homocysteine + H+ in the cytosol. S-adenosyl-L-methionine:tRNA 5-methylaminomethyl-2-thiouridinemethyltransferase (EC 2.1.1.61), encoded by lhk:LHK_00957.
- [Protein]-L-serine + UDP-N-acetylglucosamine <=> [Protein]-3-O-(N-acetyl-D-glucosaminyl)-L-serine + UDP in the cytosol. UDP-N-acetyl-D-glucosamine:protein-O-beta-N-acetyl-D-glucosaminyl transferase (EC 2.4.1.255), encoded by mana:MAMMFC1_02625.
- 2 K+ [extracellular] + 3 Na+ [extracellular] + H2O [extracellular] + ATP [cytosol] <=> 2 K+ [cytosol] + 3 Na+ [cytosol] + ADP [cytosol] + Phosphate [cytosol] + H+ [cytosol]. Sodium Pump (EC 3.6.3.9, 7.2.2.l), no gene assigned.
- octadecenoate + 8 H2O + ATP + 8 NAD + 9 CoA + 7 FAD <=> 8 NADH + PPi + AMP + 9 Acetyl-CoA + 9 H+ + 7 FADH2 in the cytosol. Fatty acid oxidation (octadecenoate), no gene assigned.
- 0.005 Mn2+ + 0.005 Ca2+ + 0.005 Cl- + 0.005 BIOT + 0.005 PAN + 0.005 Pyridoxol + 0.005 Folate + 0.005 Nicotinamide + 0.005 ABEE + 0.005 Riboflavin + 0.005 Thiamin + 0.005 Co2+ + 0.005 Mg + 0.005 Na+ + 0.005 Fe2+ + 0.005 K+ + 0.005 Acetyl-CoA + 0.0005 CoA + 0.0005 FAD + 0.005 NAD + 0.005 NADH + 0.005 NADP + 0.005 NADPH + 0.005 ATP + 0.005 ADP + 0.5 Phosphate + 0.005 PPi + 0.005 GTP + 0.005 GDP => Cofactor Pool in the cytosol. Cofactor Pool, no gene assigned.
- Tetradecenoyl-CoA + 6 H2O + 6 NAD + NADPH + 6 O2 + 6 CoA <=> 6 NADH + NADP + 7 Acetyl-CoA + 6 H2O2 + 6 H+ in the cytosol. fatty acid oxidation (double bonds on even num. carbon), peroxisomal, no gene assigned.
- Hexadecenoyl-CoA + 7 H2O + 7 NAD + NADPH + 7 O2 + 7 CoA <=> 7 NADH + NADP + 8 Acetyl-CoA + 7 H2O2 + 7 H+ in the cytosol. Fatty acid oxidation (double bond on even num. carbon), peroxisomal, no gene assigned.
- 8 H2O + 8 NAD + NADPH + 8 O2 + 8 CoA + Octadecenoyl-CoA <=> 8 NADH + NADP + 9 Acetyl-CoA + 8 H2O2 + 8 H+ in the cytosol. Fatty acid oxidation (double bond on even num. carbon), peroxisomal, no gene assigned.
- 2-methylpropionaldehyde + H2O + NADP <=> NADPH + 2 H+ + Butyrate in the cytosol. Aldehyde Dehydrogenase [Nad(P)+] (EC 1.2.1.5), no gene assigned.
- Glycerol-3-phosphate + CDP-1,2-dioctadecanoylglycerol <=> CMP + Phosphatidylglycerophosphate dioctadecanoyl in the cytosol. Phosphatidylglycerol synthase (n-C18:0) (EC 2.7.8.5), no gene assigned.
- Phosphatidylglycerophosphate dioctadecanoyl + H2O <=> Phosphatidylglycerol dioctadecanoyl + Phosphate + H+ in the cytosol. phosphatidylglycerol phosphate phosphatase (n-C18:0) (EC 3.1.3.27), no gene assigned.
- 0.005 Phosphatidylglycerophosphate ditetradecanoyl + 0.005 Phosphatidylglycerophosphate dihexadecanoyl + 0.005 Phosphatidylglycerol dioctadecanoyl + 0.005 Diglucosyl-1,2 dipalmitoylglycerol + 0.005 Diglucosyl-1,2 dimyristoylglycerol + 0.005 Monoglucosyl-1,2 dipalmitoylglycerol + 0.005 Monoglucosyl-1,2 dimyristoylglycerol => Lipid in the cytosol. Lipid composition, no gene assigned.
- 1,2-Diacyl-sn-glycerol ditetradecanoyl + ATP <=> ADP + 1,2-ditetradecanoyl-sn-glycerol 3-phosphate in the cytosol. diacylglycerol kinase (n-C14:0) (EC 2.7.1.107), no gene assigned.
- 1-tetradecanoyl-sn-glycerol 3-phosphate + H+ + Myristoyl-CoA <=> 1,2-ditetradecanoyl-sn-glycerol 3-phosphate + CoA in the cytosol. myristoyl-1-acylglycerol-3-phosphate O-acyltransferase (EC 2.3.1.51), no gene assigned.
- CDP-1,2-ditetradecanoylglycerol + H2O <=> CMP + H+ + 1,2-ditetradecanoyl-sn-glycerol 3-phosphate in the cytosol. CDP-Diacylglycerol pyrophostatase (n-C14:0) (EC 3.6.1.26), no gene assigned.
- GTP + H+ + dTMP <=> GDP + dTDP in the cytosol. rxn47401_c, no gene assigned.
- H+ + Glycerol-3-phosphate + Palmitoyl-CoA <=> 1-hexadecanoyl-sn-glycerol 3-phosphate + CoA in the cytosol. Glycerol-3-Phosphate: Acyl-Coa Acyltransferase (16:0) (EC 2.3.1.15), no gene assigned.
- Palmitoyl-CoA + 1-hexadecanoyl-sn-glycerol 3-phosphate <=> CoA + 1,2-dihexadecanoyl-sn-glycerol 3-phosphate in the cytosol. palmitoyl-1-acylglycerol-3-phosphate O-acyltransferase (EC 2.3.1.51), no gene assigned.
- 1,2-Diacyl-sn-glycerol dihexadecanoyl + ATP <=> 1,2-dihexadecanoyl-sn-glycerol 3-phosphate + ADP in the cytosol. diacylglycerol kinase (n-C16:0) (EC 2.7.1.107), no gene assigned.
- CDP-1,2-dihexadecanoylglycerol + H2O <=> CMP + H+ + 1,2-dihexadecanoyl-sn-glycerol 3-phosphate in the cytosol. CDP-Diacylglycerol pyrophostatase (n-C16:0) (EC 3.6.1.26), no gene assigned.
- dATP + 0.5 dCTP + TTP + 0.5 dGTP + 4 ATP + H2O => DNA replication + 4 ADP + 4 Phosphate + PPi in the cytosol. DNA replication, no gene assigned.
- Isobutyryl-CoA <=> Butyryl-CoA in the cytosol. 2-Methylpropanoyl-CoA CoA-carbonylmutase (EC 5.4.99.13), no gene assigned.
- 3 Reduced-flavodoxins + 4 O2 + 2 L-Arginine + 4 H+ <=> 2 NO + 3 Oxidized-flavodoxins + 4 H2O + 2 Citrulline in the cytosol. rxn40643_c (EC 1.14.14.47), no gene assigned.
- Glycerol-3-phosphate + Myristoyl-CoA <=> CoA + 1-tetradecanoyl-sn-glycerol 3-phosphate in the cytosol. myristoyl-glycerol-3-phosphate O-acyltransferase (EC 2.3.1.15), no gene assigned.
- UDP-glucose + 1,2-Diacyl-sn-glycerol ditetradecanoyl <=> Monoglucosyl-1,2 dimyristoylglycerol + UDP in the cytosol. myristoyl-UDP-glucosyltransferase (monoglucosyl), no gene assigned.
- UDP-glucose + Monoglucosyl-1,2 dimyristoylglycerol <=> Diglucosyl-1,2 dimyristoylglycerol + UDP in the cytosol. myristoyl-UDP-glucosyltransferase (diglucosyl), no gene assigned.
- CDP-1,2-dihexadecanoylglycerol + Glycerol-3-phosphate <=> Phosphatidylglycerophosphate dihexadecanoyl + CMP in the cytosol. Phosphatidylglycerol synthase (n-C16:0) (EC 2.7.8.5), no gene assigned.
- NADPH + O2 + 2 H+ + strcoa <=> Octadecenoyl-CoA + 2 H2O + NADP in the cytosol. stearoyl-CoA desaturase (n-C18:0CoA -> n-C18:1CoA), no gene assigned.
- ATP + CoA + octadecenoate <=> PPi + AMP + Octadecenoyl-CoA in the cytosol. fatty-acid--CoA ligase (octadecenoate), no gene assigned.
- 0.5 CTP + 0.5 UTP + 2 ATP + 0.5 GTP + H2O => RNA transcription + 2 ADP + 2 Phosphate + PPi in the cytosol. RNA transcription, no gene assigned.
- NADPH + H+ + 2-Aceto-2-hydroxybutanoate <=> H2O + NADP + 3MOP in the cytosol. Lumped Isoleucine Synthesis (EC 1.1.1.86, 4.2.1.9), no gene assigned.
- NADPH + O2 + 2 H+ + Palmitoyl-CoA <=> 2 H2O + NADP + Hexadecenoyl-CoA in the cytosol. Palmitoyl-CoA desaturase (n-C16:0CoA -> n-C16:1CoA), no gene assigned.
- CDP-1,2-ditetradecanoylglycerol + Glycerol-3-phosphate <=> Phosphatidylglycerophosphate ditetradecanoyl + CMP in the cytosol. Phosphatidylglycerol synthase (n-C14:0) (EC 2.7.8.5), no gene assigned.
- UDP-glucose + 1,2-Diacyl-sn-glycerol dihexadecanoyl <=> UDP + Monoglucosyl-1,2 dipalmitoylglycerol in the cytosol. palmitoyl-UDP-glucosyltransferase (monoglucosyl), no gene assigned.
- Monoglucosyl-1,2 dipalmitoylglycerol + UDP-glucose <=> Diglucosyl-1,2 dipalmitoylglycerol + UDP in the cytosol. palmitoyl-UDP-glucosyltransferase (diglucosyl), no gene assigned.
- NADPH + O2 + 2 H+ + Myristoyl-CoA <=> 2 H2O + NADP + Tetradecenoyl-CoA in the cytosol. Myristicoyl-CoA desaturase (n-C14:0CoA -> n-C14:1CoA), no gene assigned.
- ATP + H2CO3 + AIR => ADP + Phosphate + H+ + 5'-Phosphoribosyl-4-carboxy-5-aminoimidazole in the cytosol. NCAIR synthetase and NCAIR mutase, no gene assigned.
- 40 H2O + 40 ATP + N2 + 12 Reduced-ferredoxins <=> 40 ADP + 40 Phosphate + 2 NH3 + 26 H+ + 3 H2 + 12 Oxidized-ferredoxins in the cytosol. rxn41598_c (EC 1.18.6.2), no gene assigned.

Genes: pgn:PGN_1985, bag:Bcoa_2679, sde:Sde_2670, cno:NT01CX_2157, btf:YBT020_26085, pgn:PGN_1305, eho:A9798_14935, roc:HF520_02550, asb:RATSFB_0177, asm:MOUSESFB_0218, afla:FHG64_01435, arb:A9P82_06070, drm:Dred_1554, tjr:TherJR_1765, des:DSOUD_1479, msj:MSSAC_2753, pgn:PGN_1472, psf:PSE_3210, pgn:PGN_0427, hyh:D3Y59_02700, mtt:Ftrac_1978, pgn:PGN_1530, pgn:PGN_1756, pgn:PGN_1753, pbf:CFX0092_A0464, pgi:PG_1813, pgn:PGN_1529, pgt:PGTDC60_0081, pgn:PGN_2032, dat:HRM2_10850, pgn:PGN_1187, bju:BJ6T_83700, noa:BKM31_10935, asz:ASN_3690, nde:NIDE0411, cad:Curi_c25190, pgn:PGN_0826, pgn:PGN_0534, cvi:CV_0290, dwd:DSCW_49790, gfo:GFO_2283, alus:STSP2_02529, pgn:PGN_0701, pgn:PGN_1045, pgn:PGN_0101, pgn:PGN_1273, pbor:BSF38_00473, psuw:WQ53_08570, ctes:O987_23690, hhy:Halhy_4875, this:HZT40_01845, pgt:PGTDC60_1069, vei:Veis_0353, lagg:B0E33_10030, pgn:PGN_2055, rhj:HZY79_12550, pgn:PGN_1886, pgn:PGN_1614, thb:N186_08950, psil:PMA3_18105, pgn:PGN_0366, noh:G5V57_16060, bbrj:B7017_1781, pgn:PGN_1468, gbr:Gbro_1906, sse:Ssed_3767, stea:C0679_02385, sta:STHERM_c19760, pfla:Pflav_073950, pgi:PG_0558, pgn:PGN_1827, hmc:HYPMC_1765, lhk:LHK_00957, rva:Rvan_3095, mana:MAMMFC1_02625